One subsystem of Path2Models BMID000000140906, a genome-scale metabolic model of Corynebacterium diphtheriae (strain CDCE 8392): 3 reactions and 1 gene.
The model assigns no subsystems; reactions are grouped by the KEGG pathway of their KEGG reaction, so a group may be only a fragment of its pathway. Arrows are two-way because the pipeline did not curate directions.

1. acrylamide hydro-lyase, EC 4.2.1.66, 4.2.1.84
   H2O + acrylonitrile <-> acrylamide  (intracellular)

2. R05551, EC 3.5.1.4, 3.5.1.49
   H2O + acrylamide <-> acrylate + NH4(+)  (intracellular)
   Genes: MetaCyc_GHJP_2196_MONOMER

3. Acrylonitrile aminohydrolase, EC 3.5.5.1, 3.5.5.5, 3.5.5.7
   H(+) + 2 H2O + acrylonitrile <-> H(+) + acrylate + NH4(+)  (intracellular)

Subsystem: Styrene degradation